Model Exported from COBRA Toolbox (emilpaulitz/PCM): Water-water cycle (part 197 of 206)
Organism: an organism or community that the file does not name
4779 reactions and 70 genes.

4542. photosystem II (PSII_h_EXP_793), EC 1.10.3.9
   2 H2O, water [chloroplast] + 4 H+, proton [chloroplast] + 4 Photon [chloroplast] + 2 Plastoquinone-9 [chloroplast] + 0.00847227 prot_G00024 [chloroplast] + 0.00585607 prot_G00137 [chloroplast] + 0.00852701 prot_G00232 [chloroplast] + 0.0043989 prot_G00284 [chloroplast] + 0.00411388 prot_G00503 [chloroplast] + 0.00354605 prot_G00579 [chloroplast] + 0.00334461 prot_G00816 [chloroplast] + 0.00721216 prot_G01079 [chloroplast] + 0.0106338 prot_G01365 [chloroplast] + 0.0118793 prot_G01575 [chloroplast] + 0.0162694 prot_G01576 [chloroplast] + 0.0033811 prot_G01684 [chloroplast] + 0.0266649 prot_G01696 [chloroplast] + 0.0144323 prot_P56761 [chloroplast] + 0.00342562 prot_P56779 [chloroplast] + 0.00150243 prot_P56781 [chloroplast] + 0.0025454 prot_P56782 [chloroplast] + 0.00239724 prot_P56790 [chloroplast] + 0.00163125 prot_P60129 [chloroplast] + 0.00139477 prot_P61839 [chloroplast] + 0.00161446 prot_P62095 [chloroplast] + 0.00152104 prot_P62100 [chloroplast] + 0.00138054 prot_P62109 [chloroplast] + 0.00172321 prot_P62113 [chloroplast] -> O2, oxygen [chloroplast] + 4 H+, proton [thylakoidLumen] + 2 Plastoquinol-9 [chloroplast]
   Genes: ATTanz_1_CG10110 and ATTanz_1_CG10590 and ATTanz_1_CG10730 and ATTanz_1_CG11570 and ATTanz_1_1G15490 and ATTanz_1_1G42390 and ATTanz_1_1G59910 and ATTanz_1_1G70640 and ATTanz_1_2G14190 and ATTanz_1_2G29960 and ATTanz_1_3G30260 and ATTanz_1_4G28350 and ATTanz_1_5G66040 and AtCg00070 and AtCg00080 and AtCg00220 and AtCg00270 and AtCg00300 and AtCg00550 and AtCg00560 and AtCg00570 and AtCg00580 and AtCg00690 and AtCg00700

4543. photosystem II (PSII_h_EXP_794), EC 1.10.3.9
   2 H2O, water [chloroplast] + 4 H+, proton [chloroplast] + 4 Photon [chloroplast] + 2 Plastoquinone-9 [chloroplast] + 0.00847227 prot_G00024 [chloroplast] + 0.00585607 prot_G00137 [chloroplast] + 0.00852701 prot_G00232 [chloroplast] + 0.0043989 prot_G00284 [chloroplast] + 0.00411388 prot_G00503 [chloroplast] + 0.00354605 prot_G00579 [chloroplast] + 0.00334461 prot_G00816 [chloroplast] + 0.00721216 prot_G01079 [chloroplast] + 0.0106338 prot_G01365 [chloroplast] + 0.0118793 prot_G01575 [chloroplast] + 0.0266649 prot_G01619 [chloroplast] + 0.0033811 prot_G01636 [chloroplast] + 0.0167511 prot_G01767 [chloroplast] + 0.0144323 prot_P56761 [chloroplast] + 0.00342562 prot_P56779 [chloroplast] + 0.00150243 prot_P56781 [chloroplast] + 0.0025454 prot_P56782 [chloroplast] + 0.00239724 prot_P56790 [chloroplast] + 0.00163125 prot_P60129 [chloroplast] + 0.00139477 prot_P61839 [chloroplast] + 0.00161446 prot_P62095 [chloroplast] + 0.00152104 prot_P62100 [chloroplast] + 0.00138054 prot_P62109 [chloroplast] + 0.00172321 prot_P62113 [chloroplast] -> O2, oxygen [chloroplast] + 4 H+, proton [thylakoidLumen] + 2 Plastoquinol-9 [chloroplast]
   Genes: ATTanz_1_CG10110 and ATTanz_1_CG10500 and ATTanz_1_CG11040 and ATTanz_1_CG11350 and ATTanz_1_1G15490 and ATTanz_1_1G42390 and ATTanz_1_1G59910 and ATTanz_1_1G70640 and ATTanz_1_2G14190 and ATTanz_1_2G29960 and ATTanz_1_3G30260 and ATTanz_1_4G28350 and ATTanz_1_5G66040 and AtCg00070 and AtCg00080 and AtCg00220 and AtCg00270 and AtCg00300 and AtCg00550 and AtCg00560 and AtCg00570 and AtCg00580 and AtCg00690 and AtCg00700

4544. photosystem II (PSII_h_EXP_795), EC 1.10.3.9
   2 H2O, water [chloroplast] + 4 H+, proton [chloroplast] + 4 Photon [chloroplast] + 2 Plastoquinone-9 [chloroplast] + 0.00847227 prot_G00024 [chloroplast] + 0.00585607 prot_G00137 [chloroplast] + 0.00852701 prot_G00232 [chloroplast] + 0.0043989 prot_G00284 [chloroplast] + 0.00411388 prot_G00503 [chloroplast] + 0.00354605 prot_G00579 [chloroplast] + 0.00334461 prot_G00816 [chloroplast] + 0.00721216 prot_G01079 [chloroplast] + 0.0106338 prot_G01365 [chloroplast] + 0.0118793 prot_G01575 [chloroplast] + 0.0170967 prot_G01601 [chloroplast] + 0.0266649 prot_G01619 [chloroplast] + 0.0033811 prot_G01765 [chloroplast] + 0.0144323 prot_P56761 [chloroplast] + 0.00342562 prot_P56779 [chloroplast] + 0.00150243 prot_P56781 [chloroplast] + 0.0025454 prot_P56782 [chloroplast] + 0.00239724 prot_P56790 [chloroplast] + 0.00163125 prot_P60129 [chloroplast] + 0.00139477 prot_P61839 [chloroplast] + 0.00161446 prot_P62095 [chloroplast] + 0.00152104 prot_P62100 [chloroplast] + 0.00138054 prot_P62109 [chloroplast] + 0.00172321 prot_P62113 [chloroplast] -> O2, oxygen [chloroplast] + 4 H+, proton [thylakoidLumen] + 2 Plastoquinol-9 [chloroplast]
   Genes: ATTanz_1_CG10110 and ATTanz_1_CG10500 and ATTanz_1_CG11030 and ATTanz_1_CG11360 and ATTanz_1_1G15490 and ATTanz_1_1G42390 and ATTanz_1_1G59910 and ATTanz_1_1G70640 and ATTanz_1_2G14190 and ATTanz_1_2G29960 and ATTanz_1_3G30260 and ATTanz_1_4G28350 and ATTanz_1_5G66040 and AtCg00070 and AtCg00080 and AtCg00220 and AtCg00270 and AtCg00300 and AtCg00550 and AtCg00560 and AtCg00570 and AtCg00580 and AtCg00690 and AtCg00700

4545. photosystem II (PSII_h_EXP_796), EC 1.10.3.9
   2 H2O, water [chloroplast] + 4 H+, proton [chloroplast] + 4 Photon [chloroplast] + 2 Plastoquinone-9 [chloroplast] + 0.00847227 prot_G00024 [chloroplast] + 0.00585607 prot_G00137 [chloroplast] + 0.00852701 prot_G00232 [chloroplast] + 0.0043989 prot_G00284 [chloroplast] + 0.00411388 prot_G00503 [chloroplast] + 0.00354605 prot_G00579 [chloroplast] + 0.00334461 prot_G00816 [chloroplast] + 0.00721216 prot_G01079 [chloroplast] + 0.0106338 prot_G01365 [chloroplast] + 0.0033811 prot_G01568 [chloroplast] + 0.0118793 prot_G01575 [chloroplast] + 0.0266649 prot_G01619 [chloroplast] + 0.0170967 prot_G01731 [chloroplast] + 0.0144323 prot_P56761 [chloroplast] + 0.00342562 prot_P56779 [chloroplast] + 0.00150243 prot_P56781 [chloroplast] + 0.0025454 prot_P56782 [chloroplast] + 0.00239724 prot_P56790 [chloroplast] + 0.00163125 prot_P60129 [chloroplast] + 0.00139477 prot_P61839 [chloroplast] + 0.00161446 prot_P62095 [chloroplast] + 0.00152104 prot_P62100 [chloroplast] + 0.00138054 prot_P62109 [chloroplast] + 0.00172321 prot_P62113 [chloroplast] -> O2, oxygen [chloroplast] + 4 H+, proton [thylakoidLumen] + 2 Plastoquinol-9 [chloroplast]
   Genes: ATTanz_1_CG10110 and ATTanz_1_CG10500 and ATTanz_1_CG10940 and ATTanz_1_CG11450 and ATTanz_1_1G15490 and ATTanz_1_1G42390 and ATTanz_1_1G59910 and ATTanz_1_1G70640 and ATTanz_1_2G14190 and ATTanz_1_2G29960 and ATTanz_1_3G30260 and ATTanz_1_4G28350 and ATTanz_1_5G66040 and AtCg00070 and AtCg00080 and AtCg00220 and AtCg00270 and AtCg00300 and AtCg00550 and AtCg00560 and AtCg00570 and AtCg00580 and AtCg00690 and AtCg00700

4546. photosystem II (PSII_h_EXP_797), EC 1.10.3.9
   2 H2O, water [chloroplast] + 4 H+, proton [chloroplast] + 4 Photon [chloroplast] + 2 Plastoquinone-9 [chloroplast] + 0.00847227 prot_G00024 [chloroplast] + 0.00585607 prot_G00137 [chloroplast] + 0.00852701 prot_G00232 [chloroplast] + 0.0043989 prot_G00284 [chloroplast] + 0.00411388 prot_G00503 [chloroplast] + 0.00354605 prot_G00579 [chloroplast] + 0.00334461 prot_G00816 [chloroplast] + 0.00721216 prot_G01079 [chloroplast] + 0.0106338 prot_G01365 [chloroplast] + 0.0118793 prot_G01575 [chloroplast] + 0.0266649 prot_G01619 [chloroplast] + 0.0170967 prot_G01639 [chloroplast] + 0.0033811 prot_G01722 [chloroplast] + 0.0144323 prot_P56761 [chloroplast] + 0.00342562 prot_P56779 [chloroplast] + 0.00150243 prot_P56781 [chloroplast] + 0.0025454 prot_P56782 [chloroplast] + 0.00239724 prot_P56790 [chloroplast] + 0.00163125 prot_P60129 [chloroplast] + 0.00139477 prot_P61839 [chloroplast] + 0.00161446 prot_P62095 [chloroplast] + 0.00152104 prot_P62100 [chloroplast] + 0.00138054 prot_P62109 [chloroplast] + 0.00172321 prot_P62113 [chloroplast] -> O2, oxygen [chloroplast] + 4 H+, proton [thylakoidLumen] + 2 Plastoquinol-9 [chloroplast]
   Genes: ATTanz_1_CG10110 and ATTanz_1_CG10500 and ATTanz_1_CG10930 and ATTanz_1_CG11460 and ATTanz_1_1G15490 and ATTanz_1_1G42390 and ATTanz_1_1G59910 and ATTanz_1_1G70640 and ATTanz_1_2G14190 and ATTanz_1_2G29960 and ATTanz_1_3G30260 and ATTanz_1_4G28350 and ATTanz_1_5G66040 and AtCg00070 and AtCg00080 and AtCg00220 and AtCg00270 and AtCg00300 and AtCg00550 and AtCg00560 and AtCg00570 and AtCg00580 and AtCg00690 and AtCg00700

4547. photosystem II (PSII_h_EXP_798), EC 1.10.3.9
   2 H2O, water [chloroplast] + 4 H+, proton [chloroplast] + 4 Photon [chloroplast] + 2 Plastoquinone-9 [chloroplast] + 0.00847227 prot_G00024 [chloroplast] + 0.00585607 prot_G00137 [chloroplast] + 0.00852701 prot_G00232 [chloroplast] + 0.0043989 prot_G00284 [chloroplast] + 0.00411388 prot_G00503 [chloroplast] + 0.00354605 prot_G00579 [chloroplast] + 0.00334461 prot_G00816 [chloroplast] + 0.00721216 prot_G01079 [chloroplast] + 0.0106338 prot_G01365 [chloroplast] + 0.0033811 prot_G01568 [chloroplast] + 0.0106965 prot_G01588 [chloroplast] + 0.0266649 prot_G01698 [chloroplast] + 0.0170967 prot_G01717 [chloroplast] + 0.0144323 prot_P56761 [chloroplast] + 0.00342562 prot_P56779 [chloroplast] + 0.00150243 prot_P56781 [chloroplast] + 0.0025454 prot_P56782 [chloroplast] + 0.00239724 prot_P56790 [chloroplast] + 0.00163125 prot_P60129 [chloroplast] + 0.00139477 prot_P61839 [chloroplast] + 0.00161446 prot_P62095 [chloroplast] + 0.00152104 prot_P62100 [chloroplast] + 0.00138054 prot_P62109 [chloroplast] + 0.00172321 prot_P62113 [chloroplast] -> O2, oxygen [chloroplast] + 4 H+, proton [thylakoidLumen] + 2 Plastoquinol-9 [chloroplast]
   Genes: ATTanz_1_CG10360 and ATTanz_1_CG10540 and ATTanz_1_CG10940 and ATTanz_1_CG11150 and ATTanz_1_1G15490 and ATTanz_1_1G42390 and ATTanz_1_1G59910 and ATTanz_1_1G70640 and ATTanz_1_2G14190 and ATTanz_1_2G29960 and ATTanz_1_3G30260 and ATTanz_1_4G28350 and ATTanz_1_5G66040 and AtCg00070 and AtCg00080 and AtCg00220 and AtCg00270 and AtCg00300 and AtCg00550 and AtCg00560 and AtCg00570 and AtCg00580 and AtCg00690 and AtCg00700

4548. photosystem II (PSII_h_EXP_799), EC 1.10.3.9
   2 H2O, water [chloroplast] + 4 H+, proton [chloroplast] + 4 Photon [chloroplast] + 2 Plastoquinone-9 [chloroplast] + 0.00847227 prot_G00024 [chloroplast] + 0.00585607 prot_G00137 [chloroplast] + 0.00852701 prot_G00232 [chloroplast] + 0.0043989 prot_G00284 [chloroplast] + 0.00411388 prot_G00503 [chloroplast] + 0.00354605 prot_G00579 [chloroplast] + 0.00334461 prot_G00816 [chloroplast] + 0.00721216 prot_G01079 [chloroplast] + 0.0106338 prot_G01365 [chloroplast] + 0.0106965 prot_G01588 [chloroplast] + 0.0170967 prot_G01639 [chloroplast] + 0.0266649 prot_G01698 [chloroplast] + 0.0033811 prot_G01740 [chloroplast] + 0.0144323 prot_P56761 [chloroplast] + 0.00342562 prot_P56779 [chloroplast] + 0.00150243 prot_P56781 [chloroplast] + 0.0025454 prot_P56782 [chloroplast] + 0.00239724 prot_P56790 [chloroplast] + 0.00163125 prot_P60129 [chloroplast] + 0.00139477 prot_P61839 [chloroplast] + 0.00161446 prot_P62095 [chloroplast] + 0.00152104 prot_P62100 [chloroplast] + 0.00138054 prot_P62109 [chloroplast] + 0.00172321 prot_P62113 [chloroplast] -> O2, oxygen [chloroplast] + 4 H+, proton [thylakoidLumen] + 2 Plastoquinol-9 [chloroplast]
   Genes: ATTanz_1_CG10360 and ATTanz_1_CG10540 and ATTanz_1_CG10930 and ATTanz_1_CG11160 and ATTanz_1_1G15490 and ATTanz_1_1G42390 and ATTanz_1_1G59910 and ATTanz_1_1G70640 and ATTanz_1_2G14190 and ATTanz_1_2G29960 and ATTanz_1_3G30260 and ATTanz_1_4G28350 and ATTanz_1_5G66040 and AtCg00070 and AtCg00080 and AtCg00220 and AtCg00270 and AtCg00300 and AtCg00550 and AtCg00560 and AtCg00570 and AtCg00580 and AtCg00690 and AtCg00700

4549. photosystem II (PSII_h_EXP_8), EC 1.10.3.9
   2 H2O, water [chloroplast] + 4 H+, proton [chloroplast] + 4 Photon [chloroplast] + 2 Plastoquinone-9 [chloroplast] + 0.00847227 prot_G00024 [chloroplast] + 0.00585607 prot_G00137 [chloroplast] + 0.00852701 prot_G00232 [chloroplast] + 0.0043989 prot_G00284 [chloroplast] + 0.00411388 prot_G00503 [chloroplast] + 0.00354605 prot_G00579 [chloroplast] + 0.00334461 prot_G00816 [chloroplast] + 0.00721216 prot_G01079 [chloroplast] + 0.0106338 prot_G01365 [chloroplast] + 0.0266649 prot_G01619 [chloroplast] + 0.0033811 prot_G01684 [chloroplast] + 0.0118793 prot_G01761 [chloroplast] + 0.0167511 prot_G01767 [chloroplast] + 0.0144323 prot_P56761 [chloroplast] + 0.00342562 prot_P56779 [chloroplast] + 0.00150243 prot_P56781 [chloroplast] + 0.0025454 prot_P56782 [chloroplast] + 0.00239724 prot_P56790 [chloroplast] + 0.00163125 prot_P60129 [chloroplast] + 0.00139477 prot_P61839 [chloroplast] + 0.00161446 prot_P62095 [chloroplast] + 0.00152104 prot_P62100 [chloroplast] + 0.00138054 prot_P62109 [chloroplast] + 0.00172321 prot_P62113 [chloroplast] -> O2, oxygen [chloroplast] + 4 H+, proton [thylakoidLumen] + 2 Plastoquinol-9 [chloroplast]
   Genes: ATTanz_1_CG10500 and ATTanz_1_CG11350 and ATTanz_1_CG11570 and ATTanz_1_CG12230 and ATTanz_1_1G15490 and ATTanz_1_1G42390 and ATTanz_1_1G59910 and ATTanz_1_1G70640 and ATTanz_1_2G14190 and ATTanz_1_2G29960 and ATTanz_1_3G30260 and ATTanz_1_4G28350 and ATTanz_1_5G66040 and AtCg00070 and AtCg00080 and AtCg00220 and AtCg00270 and AtCg00300 and AtCg00550 and AtCg00560 and AtCg00570 and AtCg00580 and AtCg00690 and AtCg00700

4550. photosystem II (PSII_h_EXP_80), EC 1.10.3.9
   2 H2O, water [chloroplast] + 4 H+, proton [chloroplast] + 4 Photon [chloroplast] + 2 Plastoquinone-9 [chloroplast] + 0.00847227 prot_G00024 [chloroplast] + 0.00585607 prot_G00137 [chloroplast] + 0.00852701 prot_G00232 [chloroplast] + 0.0043989 prot_G00284 [chloroplast] + 0.00411388 prot_G00503 [chloroplast] + 0.00354605 prot_G00579 [chloroplast] + 0.00334461 prot_G00816 [chloroplast] + 0.00721216 prot_G01079 [chloroplast] + 0.0106338 prot_G01365 [chloroplast] + 0.0033811 prot_G01636 [chloroplast] + 0.0266649 prot_G01696 [chloroplast] + 0.0118793 prot_G01761 [chloroplast] + 0.0167511 prot_G01767 [chloroplast] + 0.0144323 prot_P56761 [chloroplast] + 0.00342562 prot_P56779 [chloroplast] + 0.00150243 prot_P56781 [chloroplast] + 0.0025454 prot_P56782 [chloroplast] + 0.00239724 prot_P56790 [chloroplast] + 0.00163125 prot_P60129 [chloroplast] + 0.00139477 prot_P61839 [chloroplast] + 0.00161446 prot_P62095 [chloroplast] + 0.00152104 prot_P62100 [chloroplast] + 0.00138054 prot_P62109 [chloroplast] + 0.00172321 prot_P62113 [chloroplast] -> O2, oxygen [chloroplast] + 4 H+, proton [thylakoidLumen] + 2 Plastoquinol-9 [chloroplast]
   Genes: ATTanz_1_CG10590 and ATTanz_1_CG11040 and ATTanz_1_CG11350 and ATTanz_1_CG12230 and ATTanz_1_1G15490 and ATTanz_1_1G42390 and ATTanz_1_1G59910 and ATTanz_1_1G70640 and ATTanz_1_2G14190 and ATTanz_1_2G29960 and ATTanz_1_3G30260 and ATTanz_1_4G28350 and ATTanz_1_5G66040 and AtCg00070 and AtCg00080 and AtCg00220 and AtCg00270 and AtCg00300 and AtCg00550 and AtCg00560 and AtCg00570 and AtCg00580 and AtCg00690 and AtCg00700

4551. photosystem II (PSII_h_EXP_800), EC 1.10.3.9
   2 H2O, water [chloroplast] + 4 H+, proton [chloroplast] + 4 Photon [chloroplast] + 2 Plastoquinone-9 [chloroplast] + 0.00847227 prot_G00024 [chloroplast] + 0.00585607 prot_G00137 [chloroplast] + 0.00852701 prot_G00232 [chloroplast] + 0.0043989 prot_G00284 [chloroplast] + 0.00411388 prot_G00503 [chloroplast] + 0.00354605 prot_G00579 [chloroplast] + 0.00334461 prot_G00816 [chloroplast] + 0.00721216 prot_G01079 [chloroplast] + 0.0106338 prot_G01365 [chloroplast] + 0.0162694 prot_G01576 [chloroplast] + 0.0106965 prot_G01588 [chloroplast] + 0.0266649 prot_G01698 [chloroplast] + 0.0033811 prot_G01765 [chloroplast] + 0.0144323 prot_P56761 [chloroplast] + 0.00342562 prot_P56779 [chloroplast] + 0.00150243 prot_P56781 [chloroplast] + 0.0025454 prot_P56782 [chloroplast] + 0.00239724 prot_P56790 [chloroplast] + 0.00163125 prot_P60129 [chloroplast] + 0.00139477 prot_P61839 [chloroplast] + 0.00161446 prot_P62095 [chloroplast] + 0.00152104 prot_P62100 [chloroplast] + 0.00138054 prot_P62109 [chloroplast] + 0.00172321 prot_P62113 [chloroplast] -> O2, oxygen [chloroplast] + 4 H+, proton [thylakoidLumen] + 2 Plastoquinol-9 [chloroplast]
   Genes: ATTanz_1_CG10360 and ATTanz_1_CG10540 and ATTanz_1_CG10730 and ATTanz_1_CG11360 and ATTanz_1_1G15490 and ATTanz_1_1G42390 and ATTanz_1_1G59910 and ATTanz_1_1G70640 and ATTanz_1_2G14190 and ATTanz_1_2G29960 and ATTanz_1_3G30260 and ATTanz_1_4G28350 and ATTanz_1_5G66040 and AtCg00070 and AtCg00080 and AtCg00220 and AtCg00270 and AtCg00300 and AtCg00550 and AtCg00560 and AtCg00570 and AtCg00580 and AtCg00690 and AtCg00700

4552. photosystem II (PSII_h_EXP_801), EC 1.10.3.9
   2 H2O, water [chloroplast] + 4 H+, proton [chloroplast] + 4 Photon [chloroplast] + 2 Plastoquinone-9 [chloroplast] + 0.00847227 prot_G00024 [chloroplast] + 0.00585607 prot_G00137 [chloroplast] + 0.00852701 prot_G00232 [chloroplast] + 0.0043989 prot_G00284 [chloroplast] + 0.00411388 prot_G00503 [chloroplast] + 0.00354605 prot_G00579 [chloroplast] + 0.00334461 prot_G00816 [chloroplast] + 0.00721216 prot_G01079 [chloroplast] + 0.0106338 prot_G01365 [chloroplast] + 0.0118793 prot_G01589 [chloroplast] + 0.0266649 prot_G01619 [chloroplast] + 0.0033811 prot_G01636 [chloroplast] + 0.0170967 prot_G01717 [chloroplast] + 0.0144323 prot_P56761 [chloroplast] + 0.00342562 prot_P56779 [chloroplast] + 0.00150243 prot_P56781 [chloroplast] + 0.0025454 prot_P56782 [chloroplast] + 0.00239724 prot_P56790 [chloroplast] + 0.00163125 prot_P60129 [chloroplast] + 0.00139477 prot_P61839 [chloroplast] + 0.00161446 prot_P62095 [chloroplast] + 0.00152104 prot_P62100 [chloroplast] + 0.00138054 prot_P62109 [chloroplast] + 0.00172321 prot_P62113 [chloroplast] -> O2, oxygen [chloroplast] + 4 H+, proton [thylakoidLumen] + 2 Plastoquinol-9 [chloroplast]
   Genes: ATTanz_1_CG10300 and ATTanz_1_CG10500 and ATTanz_1_CG11040 and ATTanz_1_CG11150 and ATTanz_1_1G15490 and ATTanz_1_1G42390 and ATTanz_1_1G59910 and ATTanz_1_1G70640 and ATTanz_1_2G14190 and ATTanz_1_2G29960 and ATTanz_1_3G30260 and ATTanz_1_4G28350 and ATTanz_1_5G66040 and AtCg00070 and AtCg00080 and AtCg00220 and AtCg00270 and AtCg00300 and AtCg00550 and AtCg00560 and AtCg00570 and AtCg00580 and AtCg00690 and AtCg00700

4553. photosystem II (PSII_h_EXP_802), EC 1.10.3.9
   2 H2O, water [chloroplast] + 4 H+, proton [chloroplast] + 4 Photon [chloroplast] + 2 Plastoquinone-9 [chloroplast] + 0.00847227 prot_G00024 [chloroplast] + 0.00585607 prot_G00137 [chloroplast] + 0.00852701 prot_G00232 [chloroplast] + 0.0043989 prot_G00284 [chloroplast] + 0.00411388 prot_G00503 [chloroplast] + 0.00354605 prot_G00579 [chloroplast] + 0.00334461 prot_G00816 [chloroplast] + 0.00721216 prot_G01079 [chloroplast] + 0.0106338 prot_G01365 [chloroplast] + 0.0118793 prot_G01589 [chloroplast] + 0.0170967 prot_G01601 [chloroplast] + 0.0266649 prot_G01619 [chloroplast] + 0.0033811 prot_G01740 [chloroplast] + 0.0144323 prot_P56761 [chloroplast] + 0.00342562 prot_P56779 [chloroplast] + 0.00150243 prot_P56781 [chloroplast] + 0.0025454 prot_P56782 [chloroplast] + 0.00239724 prot_P56790 [chloroplast] + 0.00163125 prot_P60129 [chloroplast] + 0.00139477 prot_P61839 [chloroplast] + 0.00161446 prot_P62095 [chloroplast] + 0.00152104 prot_P62100 [chloroplast] + 0.00138054 prot_P62109 [chloroplast] + 0.00172321 prot_P62113 [chloroplast] -> O2, oxygen [chloroplast] + 4 H+, proton [thylakoidLumen] + 2 Plastoquinol-9 [chloroplast]
   Genes: ATTanz_1_CG10300 and ATTanz_1_CG10500 and ATTanz_1_CG11030 and ATTanz_1_CG11160 and ATTanz_1_1G15490 and ATTanz_1_1G42390 and ATTanz_1_1G59910 and ATTanz_1_1G70640 and ATTanz_1_2G14190 and ATTanz_1_2G29960 and ATTanz_1_3G30260 and ATTanz_1_4G28350 and ATTanz_1_5G66040 and AtCg00070 and AtCg00080 and AtCg00220 and AtCg00270 and AtCg00300 and AtCg00550 and AtCg00560 and AtCg00570 and AtCg00580 and AtCg00690 and AtCg00700

4554. photosystem II (PSII_h_EXP_803), EC 1.10.3.9
   2 H2O, water [chloroplast] + 4 H+, proton [chloroplast] + 4 Photon [chloroplast] + 2 Plastoquinone-9 [chloroplast] + 0.00847227 prot_G00024 [chloroplast] + 0.00585607 prot_G00137 [chloroplast] + 0.00852701 prot_G00232 [chloroplast] + 0.0043989 prot_G00284 [chloroplast] + 0.00411388 prot_G00503 [chloroplast] + 0.00354605 prot_G00579 [chloroplast] + 0.00334461 prot_G00816 [chloroplast] + 0.00721216 prot_G01079 [chloroplast] + 0.0106338 prot_G01365 [chloroplast] + 0.0033811 prot_G01568 [chloroplast] + 0.0118793 prot_G01589 [chloroplast] + 0.0266649 prot_G01619 [chloroplast] + 0.0170967 prot_G01673 [chloroplast] + 0.0144323 prot_P56761 [chloroplast] + 0.00342562 prot_P56779 [chloroplast] + 0.00150243 prot_P56781 [chloroplast] + 0.0025454 prot_P56782 [chloroplast] + 0.00239724 prot_P56790 [chloroplast] + 0.00163125 prot_P60129 [chloroplast] + 0.00139477 prot_P61839 [chloroplast] + 0.00161446 prot_P62095 [chloroplast] + 0.00152104 prot_P62100 [chloroplast] + 0.00138054 prot_P62109 [chloroplast] + 0.00172321 prot_P62113 [chloroplast] -> O2, oxygen [chloroplast] + 4 H+, proton [thylakoidLumen] + 2 Plastoquinol-9 [chloroplast]
   Genes: ATTanz_1_CG10300 and ATTanz_1_CG10500 and ATTanz_1_CG10940 and ATTanz_1_CG11250 and ATTanz_1_1G15490 and ATTanz_1_1G42390 and ATTanz_1_1G59910 and ATTanz_1_1G70640 and ATTanz_1_2G14190 and ATTanz_1_2G29960 and ATTanz_1_3G30260 and ATTanz_1_4G28350 and ATTanz_1_5G66040 and AtCg00070 and AtCg00080 and AtCg00220 and AtCg00270 and AtCg00300 and AtCg00550 and AtCg00560 and AtCg00570 and AtCg00580 and AtCg00690 and AtCg00700

4555. photosystem II (PSII_h_EXP_804), EC 1.10.3.9
   2 H2O, water [chloroplast] + 4 H+, proton [chloroplast] + 4 Photon [chloroplast] + 2 Plastoquinone-9 [chloroplast] + 0.00847227 prot_G00024 [chloroplast] + 0.00585607 prot_G00137 [chloroplast] + 0.00852701 prot_G00232 [chloroplast] + 0.0043989 prot_G00284 [chloroplast] + 0.00411388 prot_G00503 [chloroplast] + 0.00354605 prot_G00579 [chloroplast] + 0.00334461 prot_G00816 [chloroplast] + 0.00721216 prot_G01079 [chloroplast] + 0.0106338 prot_G01365 [chloroplast] + 0.0118793 prot_G01589 [chloroplast] + 0.0266649 prot_G01619 [chloroplast] + 0.0170967 prot_G01639 [chloroplast] + 0.0033811 prot_G01664 [chloroplast] + 0.0144323 prot_P56761 [chloroplast] + 0.00342562 prot_P56779 [chloroplast] + 0.00150243 prot_P56781 [chloroplast] + 0.0025454 prot_P56782 [chloroplast] + 0.00239724 prot_P56790 [chloroplast] + 0.00163125 prot_P60129 [chloroplast] + 0.00139477 prot_P61839 [chloroplast] + 0.00161446 prot_P62095 [chloroplast] + 0.00152104 prot_P62100 [chloroplast] + 0.00138054 prot_P62109 [chloroplast] + 0.00172321 prot_P62113 [chloroplast] -> O2, oxygen [chloroplast] + 4 H+, proton [thylakoidLumen] + 2 Plastoquinol-9 [chloroplast]
   Genes: ATTanz_1_CG10300 and ATTanz_1_CG10500 and ATTanz_1_CG10930 and ATTanz_1_CG11260 and ATTanz_1_1G15490 and ATTanz_1_1G42390 and ATTanz_1_1G59910 and ATTanz_1_1G70640 and ATTanz_1_2G14190 and ATTanz_1_2G29960 and ATTanz_1_3G30260 and ATTanz_1_4G28350 and ATTanz_1_5G66040 and AtCg00070 and AtCg00080 and AtCg00220 and AtCg00270 and AtCg00300 and AtCg00550 and AtCg00560 and AtCg00570 and AtCg00580 and AtCg00690 and AtCg00700

4556. photosystem II (PSII_h_EXP_805), EC 1.10.3.9
   2 H2O, water [chloroplast] + 4 H+, proton [chloroplast] + 4 Photon [chloroplast] + 2 Plastoquinone-9 [chloroplast] + 0.00847227 prot_G00024 [chloroplast] + 0.00585607 prot_G00137 [chloroplast] + 0.00852701 prot_G00232 [chloroplast] + 0.0043989 prot_G00284 [chloroplast] + 0.00411388 prot_G00503 [chloroplast] + 0.00354605 prot_G00579 [chloroplast] + 0.00334461 prot_G00816 [chloroplast] + 0.00721216 prot_G01079 [chloroplast] + 0.0106338 prot_G01365 [chloroplast] + 0.0162694 prot_G01576 [chloroplast] + 0.0118793 prot_G01589 [chloroplast] + 0.0266649 prot_G01619 [chloroplast] + 0.0033811 prot_G01722 [chloroplast] + 0.0144323 prot_P56761 [chloroplast] + 0.00342562 prot_P56779 [chloroplast] + 0.00150243 prot_P56781 [chloroplast] + 0.0025454 prot_P56782 [chloroplast] + 0.00239724 prot_P56790 [chloroplast] + 0.00163125 prot_P60129 [chloroplast] + 0.00139477 prot_P61839 [chloroplast] + 0.00161446 prot_P62095 [chloroplast] + 0.00152104 prot_P62100 [chloroplast] + 0.00138054 prot_P62109 [chloroplast] + 0.00172321 prot_P62113 [chloroplast] -> O2, oxygen [chloroplast] + 4 H+, proton [thylakoidLumen] + 2 Plastoquinol-9 [chloroplast]
   Genes: ATTanz_1_CG10300 and ATTanz_1_CG10500 and ATTanz_1_CG10730 and ATTanz_1_CG11460 and ATTanz_1_1G15490 and ATTanz_1_1G42390 and ATTanz_1_1G59910 and ATTanz_1_1G70640 and ATTanz_1_2G14190 and ATTanz_1_2G29960 and ATTanz_1_3G30260 and ATTanz_1_4G28350 and ATTanz_1_5G66040 and AtCg00070 and AtCg00080 and AtCg00220 and AtCg00270 and AtCg00300 and AtCg00550 and AtCg00560 and AtCg00570 and AtCg00580 and AtCg00690 and AtCg00700

4557. photosystem II (PSII_h_EXP_806), EC 1.10.3.9
   2 H2O, water [chloroplast] + 4 H+, proton [chloroplast] + 4 Photon [chloroplast] + 2 Plastoquinone-9 [chloroplast] + 0.00847227 prot_G00024 [chloroplast] + 0.00585607 prot_G00137 [chloroplast] + 0.00852701 prot_G00232 [chloroplast] + 0.0043989 prot_G00284 [chloroplast] + 0.00411388 prot_G00503 [chloroplast] + 0.00354605 prot_G00579 [chloroplast] + 0.00334461 prot_G00816 [chloroplast] + 0.00721216 prot_G01079 [chloroplast] + 0.0106338 prot_G01365 [chloroplast] + 0.0162694 prot_G01576 [chloroplast] + 0.0266649 prot_G01619 [chloroplast] + 0.0033811 prot_G01684 [chloroplast] + 0.0118793 prot_G01706 [chloroplast] + 0.0144323 prot_P56761 [chloroplast] + 0.00342562 prot_P56779 [chloroplast] + 0.00150243 prot_P56781 [chloroplast] + 0.0025454 prot_P56782 [chloroplast] + 0.00239724 prot_P56790 [chloroplast] + 0.00163125 prot_P60129 [chloroplast] + 0.00139477 prot_P61839 [chloroplast] + 0.00161446 prot_P62095 [chloroplast] + 0.00152104 prot_P62100 [chloroplast] + 0.00138054 prot_P62109 [chloroplast] + 0.00172321 prot_P62113 [chloroplast] -> O2, oxygen [chloroplast] + 4 H+, proton [thylakoidLumen] + 2 Plastoquinol-9 [chloroplast]
   Genes: ATTanz_1_CG10190 and ATTanz_1_CG10500 and ATTanz_1_CG10730 and ATTanz_1_CG11570 and ATTanz_1_1G15490 and ATTanz_1_1G42390 and ATTanz_1_1G59910 and ATTanz_1_1G70640 and ATTanz_1_2G14190 and ATTanz_1_2G29960 and ATTanz_1_3G30260 and ATTanz_1_4G28350 and ATTanz_1_5G66040 and AtCg00070 and AtCg00080 and AtCg00220 and AtCg00270 and AtCg00300 and AtCg00550 and AtCg00560 and AtCg00570 and AtCg00580 and AtCg00690 and AtCg00700

4558. photosystem II (PSII_h_EXP_807), EC 1.10.3.9
   2 H2O, water [chloroplast] + 4 H+, proton [chloroplast] + 4 Photon [chloroplast] + 2 Plastoquinone-9 [chloroplast] + 0.00847227 prot_G00024 [chloroplast] + 0.00585607 prot_G00137 [chloroplast] + 0.00852701 prot_G00232 [chloroplast] + 0.0043989 prot_G00284 [chloroplast] + 0.00411388 prot_G00503 [chloroplast] + 0.00354605 prot_G00579 [chloroplast] + 0.00334461 prot_G00816 [chloroplast] + 0.00721216 prot_G01079 [chloroplast] + 0.0106338 prot_G01365 [chloroplast] + 0.0118793 prot_G01575 [chloroplast] + 0.0033811 prot_G01636 [chloroplast] + 0.0170967 prot_G01673 [chloroplast] + 0.0266649 prot_G01696 [chloroplast] + 0.0144323 prot_P56761 [chloroplast] + 0.00342562 prot_P56779 [chloroplast] + 0.00150243 prot_P56781 [chloroplast] + 0.0025454 prot_P56782 [chloroplast] + 0.00239724 prot_P56790 [chloroplast] + 0.00163125 prot_P60129 [chloroplast] + 0.00139477 prot_P61839 [chloroplast] + 0.00161446 prot_P62095 [chloroplast] + 0.00152104 prot_P62100 [chloroplast] + 0.00138054 prot_P62109 [chloroplast] + 0.00172321 prot_P62113 [chloroplast] -> O2, oxygen [chloroplast] + 4 H+, proton [thylakoidLumen] + 2 Plastoquinol-9 [chloroplast]
   Genes: ATTanz_1_CG10110 and ATTanz_1_CG10590 and ATTanz_1_CG11040 and ATTanz_1_CG11250 and ATTanz_1_1G15490 and ATTanz_1_1G42390 and ATTanz_1_1G59910 and ATTanz_1_1G70640 and ATTanz_1_2G14190 and ATTanz_1_2G29960 and ATTanz_1_3G30260 and ATTanz_1_4G28350 and ATTanz_1_5G66040 and AtCg00070 and AtCg00080 and AtCg00220 and AtCg00270 and AtCg00300 and AtCg00550 and AtCg00560 and AtCg00570 and AtCg00580 and AtCg00690 and AtCg00700

4559. photosystem II (PSII_h_EXP_808), EC 1.10.3.9
   2 H2O, water [chloroplast] + 4 H+, proton [chloroplast] + 4 Photon [chloroplast] + 2 Plastoquinone-9 [chloroplast] + 0.00847227 prot_G00024 [chloroplast] + 0.00585607 prot_G00137 [chloroplast] + 0.00852701 prot_G00232 [chloroplast] + 0.0043989 prot_G00284 [chloroplast] + 0.00411388 prot_G00503 [chloroplast] + 0.00354605 prot_G00579 [chloroplast] + 0.00334461 prot_G00816 [chloroplast] + 0.00721216 prot_G01079 [chloroplast] + 0.0106338 prot_G01365 [chloroplast] + 0.0118793 prot_G01575 [chloroplast] + 0.0170967 prot_G01601 [chloroplast] + 0.0033811 prot_G01664 [chloroplast] + 0.0266649 prot_G01696 [chloroplast] + 0.0144323 prot_P56761 [chloroplast] + 0.00342562 prot_P56779 [chloroplast] + 0.00150243 prot_P56781 [chloroplast] + 0.0025454 prot_P56782 [chloroplast] + 0.00239724 prot_P56790 [chloroplast] + 0.00163125 prot_P60129 [chloroplast] + 0.00139477 prot_P61839 [chloroplast] + 0.00161446 prot_P62095 [chloroplast] + 0.00152104 prot_P62100 [chloroplast] + 0.00138054 prot_P62109 [chloroplast] + 0.00172321 prot_P62113 [chloroplast] -> O2, oxygen [chloroplast] + 4 H+, proton [thylakoidLumen] + 2 Plastoquinol-9 [chloroplast]
   Genes: ATTanz_1_CG10110 and ATTanz_1_CG10590 and ATTanz_1_CG11030 and ATTanz_1_CG11260 and ATTanz_1_1G15490 and ATTanz_1_1G42390 and ATTanz_1_1G59910 and ATTanz_1_1G70640 and ATTanz_1_2G14190 and ATTanz_1_2G29960 and ATTanz_1_3G30260 and ATTanz_1_4G28350 and ATTanz_1_5G66040 and AtCg00070 and AtCg00080 and AtCg00220 and AtCg00270 and AtCg00300 and AtCg00550 and AtCg00560 and AtCg00570 and AtCg00580 and AtCg00690 and AtCg00700

4560. photosystem II (PSII_h_EXP_809), EC 1.10.3.9
   2 H2O, water [chloroplast] + 4 H+, proton [chloroplast] + 4 Photon [chloroplast] + 2 Plastoquinone-9 [chloroplast] + 0.00847227 prot_G00024 [chloroplast] + 0.00585607 prot_G00137 [chloroplast] + 0.00852701 prot_G00232 [chloroplast] + 0.0043989 prot_G00284 [chloroplast] + 0.00411388 prot_G00503 [chloroplast] + 0.00354605 prot_G00579 [chloroplast] + 0.00334461 prot_G00816 [chloroplast] + 0.00721216 prot_G01079 [chloroplast] + 0.0106338 prot_G01365 [chloroplast] + 0.0033811 prot_G01568 [chloroplast] + 0.0118793 prot_G01575 [chloroplast] + 0.0266649 prot_G01696 [chloroplast] + 0.0167511 prot_G01767 [chloroplast] + 0.0144323 prot_P56761 [chloroplast] + 0.00342562 prot_P56779 [chloroplast] + 0.00150243 prot_P56781 [chloroplast] + 0.0025454 prot_P56782 [chloroplast] + 0.00239724 prot_P56790 [chloroplast] + 0.00163125 prot_P60129 [chloroplast] + 0.00139477 prot_P61839 [chloroplast] + 0.00161446 prot_P62095 [chloroplast] + 0.00152104 prot_P62100 [chloroplast] + 0.00138054 prot_P62109 [chloroplast] + 0.00172321 prot_P62113 [chloroplast] -> O2, oxygen [chloroplast] + 4 H+, proton [thylakoidLumen] + 2 Plastoquinol-9 [chloroplast]
   Genes: ATTanz_1_CG10110 and ATTanz_1_CG10590 and ATTanz_1_CG10940 and ATTanz_1_CG11350 and ATTanz_1_1G15490 and ATTanz_1_1G42390 and ATTanz_1_1G59910 and ATTanz_1_1G70640 and ATTanz_1_2G14190 and ATTanz_1_2G29960 and ATTanz_1_3G30260 and ATTanz_1_4G28350 and ATTanz_1_5G66040 and AtCg00070 and AtCg00080 and AtCg00220 and AtCg00270 and AtCg00300 and AtCg00550 and AtCg00560 and AtCg00570 and AtCg00580 and AtCg00690 and AtCg00700

4561. photosystem II (PSII_h_EXP_81), EC 1.10.3.9
   2 H2O, water [chloroplast] + 4 H+, proton [chloroplast] + 4 Photon [chloroplast] + 2 Plastoquinone-9 [chloroplast] + 0.00847227 prot_G00024 [chloroplast] + 0.00585607 prot_G00137 [chloroplast] + 0.00852701 prot_G00232 [chloroplast] + 0.0043989 prot_G00284 [chloroplast] + 0.00411388 prot_G00503 [chloroplast] + 0.00354605 prot_G00579 [chloroplast] + 0.00334461 prot_G00816 [chloroplast] + 0.00721216 prot_G01079 [chloroplast] + 0.0106338 prot_G01365 [chloroplast] + 0.0170967 prot_G01601 [chloroplast] + 0.0266649 prot_G01696 [chloroplast] + 0.0118793 prot_G01761 [chloroplast] + 0.0033811 prot_G01765 [chloroplast] + 0.0144323 prot_P56761 [chloroplast] + 0.00342562 prot_P56779 [chloroplast] + 0.00150243 prot_P56781 [chloroplast] + 0.0025454 prot_P56782 [chloroplast] + 0.00239724 prot_P56790 [chloroplast] + 0.00163125 prot_P60129 [chloroplast] + 0.00139477 prot_P61839 [chloroplast] + 0.00161446 prot_P62095 [chloroplast] + 0.00152104 prot_P62100 [chloroplast] + 0.00138054 prot_P62109 [chloroplast] + 0.00172321 prot_P62113 [chloroplast] -> O2, oxygen [chloroplast] + 4 H+, proton [thylakoidLumen] + 2 Plastoquinol-9 [chloroplast]
   Genes: ATTanz_1_CG10590 and ATTanz_1_CG11030 and ATTanz_1_CG11360 and ATTanz_1_CG12230 and ATTanz_1_1G15490 and ATTanz_1_1G42390 and ATTanz_1_1G59910 and ATTanz_1_1G70640 and ATTanz_1_2G14190 and ATTanz_1_2G29960 and ATTanz_1_3G30260 and ATTanz_1_4G28350 and ATTanz_1_5G66040 and AtCg00070 and AtCg00080 and AtCg00220 and AtCg00270 and AtCg00300 and AtCg00550 and AtCg00560 and AtCg00570 and AtCg00580 and AtCg00690 and AtCg00700

4562. photosystem II (PSII_h_EXP_810), EC 1.10.3.9
   2 H2O, water [chloroplast] + 4 H+, proton [chloroplast] + 4 Photon [chloroplast] + 2 Plastoquinone-9 [chloroplast] + 0.00847227 prot_G00024 [chloroplast] + 0.00585607 prot_G00137 [chloroplast] + 0.00852701 prot_G00232 [chloroplast] + 0.0043989 prot_G00284 [chloroplast] + 0.00411388 prot_G00503 [chloroplast] + 0.00354605 prot_G00579 [chloroplast] + 0.00334461 prot_G00816 [chloroplast] + 0.00721216 prot_G01079 [chloroplast] + 0.0106338 prot_G01365 [chloroplast] + 0.0118793 prot_G01575 [chloroplast] + 0.0170967 prot_G01639 [chloroplast] + 0.0266649 prot_G01696 [chloroplast] + 0.0033811 prot_G01765 [chloroplast] + 0.0144323 prot_P56761 [chloroplast] + 0.00342562 prot_P56779 [chloroplast] + 0.00150243 prot_P56781 [chloroplast] + 0.0025454 prot_P56782 [chloroplast] + 0.00239724 prot_P56790 [chloroplast] + 0.00163125 prot_P60129 [chloroplast] + 0.00139477 prot_P61839 [chloroplast] + 0.00161446 prot_P62095 [chloroplast] + 0.00152104 prot_P62100 [chloroplast] + 0.00138054 prot_P62109 [chloroplast] + 0.00172321 prot_P62113 [chloroplast] -> O2, oxygen [chloroplast] + 4 H+, proton [thylakoidLumen] + 2 Plastoquinol-9 [chloroplast]
   Genes: ATTanz_1_CG10110 and ATTanz_1_CG10590 and ATTanz_1_CG10930 and ATTanz_1_CG11360 and ATTanz_1_1G15490 and ATTanz_1_1G42390 and ATTanz_1_1G59910 and ATTanz_1_1G70640 and ATTanz_1_2G14190 and ATTanz_1_2G29960 and ATTanz_1_3G30260 and ATTanz_1_4G28350 and ATTanz_1_5G66040 and AtCg00070 and AtCg00080 and AtCg00220 and AtCg00270 and AtCg00300 and AtCg00550 and AtCg00560 and AtCg00570 and AtCg00580 and AtCg00690 and AtCg00700

4563. photosystem II (PSII_h_EXP_811), EC 1.10.3.9
   2 H2O, water [chloroplast] + 4 H+, proton [chloroplast] + 4 Photon [chloroplast] + 2 Plastoquinone-9 [chloroplast] + 0.00847227 prot_G00024 [chloroplast] + 0.00585607 prot_G00137 [chloroplast] + 0.00852701 prot_G00232 [chloroplast] + 0.0043989 prot_G00284 [chloroplast] + 0.00411388 prot_G00503 [chloroplast] + 0.00354605 prot_G00579 [chloroplast] + 0.00334461 prot_G00816 [chloroplast] + 0.00721216 prot_G01079 [chloroplast] + 0.0106338 prot_G01365 [chloroplast] + 0.0170967 prot_G01673 [chloroplast] + 0.0266649 prot_G01698 [chloroplast] + 0.0118793 prot_G01726 [chloroplast] + 0.0033811 prot_G01740 [chloroplast] + 0.0144323 prot_P56761 [chloroplast] + 0.00342562 prot_P56779 [chloroplast] + 0.00150243 prot_P56781 [chloroplast] + 0.0025454 prot_P56782 [chloroplast] + 0.00239724 prot_P56790 [chloroplast] + 0.00163125 prot_P60129 [chloroplast] + 0.00139477 prot_P61839 [chloroplast] + 0.00161446 prot_P62095 [chloroplast] + 0.00152104 prot_P62100 [chloroplast] + 0.00138054 prot_P62109 [chloroplast] + 0.00172321 prot_P62113 [chloroplast] -> O2, oxygen [chloroplast] + 4 H+, proton [thylakoidLumen] + 2 Plastoquinol-9 [chloroplast]
   Genes: ATTanz_1_CG10040 and ATTanz_1_CG10540 and ATTanz_1_CG11160 and ATTanz_1_CG11250 and ATTanz_1_1G15490 and ATTanz_1_1G42390 and ATTanz_1_1G59910 and ATTanz_1_1G70640 and ATTanz_1_2G14190 and ATTanz_1_2G29960 and ATTanz_1_3G30260 and ATTanz_1_4G28350 and ATTanz_1_5G66040 and AtCg00070 and AtCg00080 and AtCg00220 and AtCg00270 and AtCg00300 and AtCg00550 and AtCg00560 and AtCg00570 and AtCg00580 and AtCg00690 and AtCg00700

4564. photosystem II (PSII_h_EXP_812), EC 1.10.3.9
   2 H2O, water [chloroplast] + 4 H+, proton [chloroplast] + 4 Photon [chloroplast] + 2 Plastoquinone-9 [chloroplast] + 0.00847227 prot_G00024 [chloroplast] + 0.00585607 prot_G00137 [chloroplast] + 0.00852701 prot_G00232 [chloroplast] + 0.0043989 prot_G00284 [chloroplast] + 0.00411388 prot_G00503 [chloroplast] + 0.00354605 prot_G00579 [chloroplast] + 0.00334461 prot_G00816 [chloroplast] + 0.00721216 prot_G01079 [chloroplast] + 0.0106338 prot_G01365 [chloroplast] + 0.0033811 prot_G01664 [chloroplast] + 0.0266649 prot_G01698 [chloroplast] + 0.0170967 prot_G01717 [chloroplast] + 0.0118793 prot_G01726 [chloroplast] + 0.0144323 prot_P56761 [chloroplast] + 0.00342562 prot_P56779 [chloroplast] + 0.00150243 prot_P56781 [chloroplast] + 0.0025454 prot_P56782 [chloroplast] + 0.00239724 prot_P56790 [chloroplast] + 0.00163125 prot_P60129 [chloroplast] + 0.00139477 prot_P61839 [chloroplast] + 0.00161446 prot_P62095 [chloroplast] + 0.00152104 prot_P62100 [chloroplast] + 0.00138054 prot_P62109 [chloroplast] + 0.00172321 prot_P62113 [chloroplast] -> O2, oxygen [chloroplast] + 4 H+, proton [thylakoidLumen] + 2 Plastoquinol-9 [chloroplast]
   Genes: ATTanz_1_CG10040 and ATTanz_1_CG10540 and ATTanz_1_CG11150 and ATTanz_1_CG11260 and ATTanz_1_1G15490 and ATTanz_1_1G42390 and ATTanz_1_1G59910 and ATTanz_1_1G70640 and ATTanz_1_2G14190 and ATTanz_1_2G29960 and ATTanz_1_3G30260 and ATTanz_1_4G28350 and ATTanz_1_5G66040 and AtCg00070 and AtCg00080 and AtCg00220 and AtCg00270 and AtCg00300 and AtCg00550 and AtCg00560 and AtCg00570 and AtCg00580 and AtCg00690 and AtCg00700